Clostridium difficile 630 (csbl/Jenior_CdifficileGENRE_2021): genome-scale metabolic model of Clostridioides difficile 630
File model.sbml in the GitHub repository csbl/Jenior_CdifficileGENRE_2021.

The model has 303 reactions, 301 metabolites and 195 genes. Metabolites by compartment: cytosol 235, extracellular 65, periplasm 1.
The model file names no subsystems; reactions are grouped by the subsystem or pathway that their identifiers have in BiGG, VMH, KEGG or MetaCyc, so a group may be only a fragment of its pathway.

Subsystems (reactions, genes):
- Exchange and demand reactions: 66, 0
- Transport: 56, 51
- Reactions with no subsystem: 42, 17
- Aminoacyl-tRNA biosynthesis: 20, 23
- Pyrimidine metabolism: 14, 14
- Amino sugar and nucleotide sugar metabolism: 9, 7
- Terpenoid backbone biosynthesis: 9, 8
- Peptidoglycan biosynthesis: 7, 6
- Pantothenate and CoA biosynthesis: 6, 5
- Purine metabolism: 6, 5
- Transport, extracellular: 6, 0
- Propanoate metabolism: 5, 6
- Pentose phosphate pathway: 4, 6
- Nicotinate and nicotinamide metabolism: 4, 5
- Butanoate metabolism: 4, 4
- Glycerophospholipid metabolism: 3, 4
- Glycine, serine and threonine metabolism: 3, 6
- Alanine, aspartate and glutamate metabolism: 3, 12
- Glycolysis / Gluconeogenesis: 2, 2
- Fructose and mannose metabolism: 2, 3
- Phenylalanine metabolism: 2, 3
- Riboflavin metabolism: 2, 1
- Carbon fixation in photosynthetic organisms: 2, 3
- D-Glutamine and D-glutamate metabolism: 2, 1
- Valine, leucine and isoleucine degradation: 2, 2
- Lysine biosynthesis: 2, 0
- (aminomethyl)phosphonate degradation: 1, 1
- Taurine and hypotaurine metabolism: 1, 1
- Glyoxylate and dicarboxylate metabolism: 1, 2
- Thiamine metabolism: 1, 1
- Glycerolipid metabolism: 1, 4
- One carbon pool by folate: 1, 1
- Pyruvate metabolism: 1, 6
- Arginine and proline metabolism: 1, 1
- NAD de novo biosynthesis IV (anaerobic): 1, 1
- Citrate cycle (TCA cycle): 1, 1
- L-isoleucine degradation I: 1, 0
- Tyrosine metabolism: 1, 0
- Starch and sucrose metabolism: 1, 0
- vancomycin resistance I: 1, 4
- poly(ribitol phosphate) wall teichoic acid biosynthesis I (B. subtilis): 1, 0
- enterobacterial common antigen biosynthesis: 1, 1
- ATP biosynthesis: 1, 7
- Transport, Inner Membrane: 1, 8
- Glutathione metabolism: 1, 6
- L-alanine degradation II (to D-lactate): 1, 1

Biomass reaction Biomass Reaction: 0.2 Cell Wall polymer + 0.2 Cofactor Pool + 20 H2O + 20 ATP + 0.05 Lipid + 0.4 Protein biosynthesis + 0.05 DNA replication + 0.15 RNA transcription => 20 ADP + 20 Phosphate + Biomass